One subsystem of P1_A10 (Mvgnu/glyclact), a genome-scale metabolic model of an organism or community that the file does not name: 11 reactions and 5 genes.
The model file names no subsystems; reactions are grouped by the subsystem or pathway that their identifiers have in BiGG, VMH, KEGG or MetaCyc, so a group may be only a fragment of its pathway.

1. Betaine-aldehyde dehydrogenase, EC 1.2.1.8
   Betaine aldehyde + H2O + NADP+ → Glycine betaine + 2 H+ + NADPH  (cytosol)
   Rhea 30067, 30068; KEGG R02566; MetaNetX MNXR96238

2. Glycine betaine demethylase
   Glycine betaine + H2O + O2 → N,N-Dimethylglycine + Formaldehyde + Hydrogen peroxide  (cytosol)

3. Dimethylglycine dehydrogenase
   N,N-Dimethylglycine + H2O + NAD+ ⇌ Formaldehyde + H+ + NADH + Sarcosine  (cytosol)
   Genes: BGGIACJH_03682

4. CHOLINE-SULFATASE-RXN, EC 3.1.6.6
   Choline sulfate + H2O → Choline + H+ + Sulfate  (cytosol)
   Genes: BGGIACJH_04770
   Rhea 20820, 20821; KEGG R01028; MetaNetX MNXR96704

5. Creatinase
   Creatine cytosol + H2O → Sarcosine + Urea  (cytosol)

6. Carnitine 3 dehydrogenase
   L-Carnitine + NAD+ → 3 dehydrocarnitine + H+ + NADH  (cytosol)

7. 3 oxoacid CoA transferase  Succinyl CoA dehydrocarnitine
   3 dehydrocarnitine + Succinyl-CoA → 3 dehydrocarnitine coenzyme A + Succinate  (cytosol)
   Genes: BGGIACJH_04095 and BGGIACJH_04096

8. Glycine betaine CoA C acetyltransferase
   CoA + 3 dehydrocarnitine coenzyme A ⇌ Acetyl-CoA + Glycine betaine coenzyme A  (cytosol)

9. Glycine betaine CoA thioesterase
   Glycine betaine coenzyme A + H2O → CoA + Glycine betaine + H+  (cytosol)

10. Gamma glutamyl gamma aminobutyric acid dehydrogenase
   Gamma-glutamyl-gamma-butyraldehyde + H2O + NAD+ ⇌ Gamma-glutamyl-gamma aminobutyric acid + 2 H+ + NADH  (cytosol)

11. Putrescine Transaminase  pyruvate
   Putrescine + Pyruvate → 4-Aminobutanal + L-Alanine  (cytosol)
   Genes: BGGIACJH_02849

Genes: BGGIACJH_04770, BGGIACJH_03682, BGGIACJH_04095, BGGIACJH_04096, BGGIACJH_02849

Subsystem: Alternate Carbon and Nitrogen source, Amines and Polyamines Metabolism